blankName (saracardoso/Metabolic_Models): Nucleotide metabolism
Organism: Homo sapiens
118 reactions and 159 genes.

- dUDP + H2O => dUMP + H+ + Pi in the cytosol. MAR03965 (EC 3.6.1.23), encoded by DUT. Rhea 64973, 64972; MetaNetX MNXR101932.
- ADP + dUDP <=> ATP + dUMP in the cytosol. MAR03968 (EC 2.7.4.9), encoded by DTYMK. Rhea 30658, 30655; KEGG R02098; MetaNetX MNXR105160.
- ATP + H2O => AMP + H+ + PPi in the mitochondria. MAR03966 (EC 3.6.1.19), encoded by ITPA. Rhea 14246, 14245; KEGG R00087.
- CDP + GDP <=> CMP + GTP in the cytosol. MAR03967 (EC 2.7.4.14), encoded by CMPK1. MetaNetX MNXR97056.
- ADP + H2O => AMP + H+ + Pi in the extracellular. MAR03999 (EC 3.6.1.5), encoded by ENTPD1 or ENTPD3 or ENTPD8. PMID 11278936. Rhea 61437, 61436; KEGG R00122; MetaNetX MNXR96129. Closed in the default model.
- ADP + CDP <=> ATP + CMP in the cytosol. MAR04024 (EC 2.7.4.14, 2.7.4.25), encoded by CMPK1. PMID 10462544, 11912132, 132087, 7581800, 8867780. Rhea 11603, 11600; KEGG R00512; MetaNetX MNXR97047.
- ADP + CDP <=> ATP + CMP in the mitochondria. MAR04026 (EC 2.7.4.14), encoded by CMPK2. PMID 10462544, 11912132, 132087, 7581800, 8867780. Rhea 11603, 11600; KEGG R00512; MetaNetX MNXR97047.
- ATP + thymidine => ADP + dTMP + H+ in the cytosol. MAR04054 (EC 2.7.1.21), encoded by TK1. PMID 1063125, 14519855, 3457791. Rhea 19130, 19129; KEGG R01567; MetaNetX MNXR104885.
- H2O + UTP => H+ + Pi + UDP in the extracellular. MAR04061 (EC 3.6.1.39, 3.6.1.5), encoded by ENTPD1 or ENTPD3 or ENTPD8. PMID 15652174, 16752921, 17095758. Rhea 64901, 64900; KEGG R00159; MetaNetX MNXR101933.
- adenosine + ATP => ADP + AMP + H+ in the mitochondria. MAR04083, encoded by ADK or DCK. Rhea 20825, 20824; KEGG R00185; MetaNetX MNXR95456.
- GTP + H2O => GDP + H+ + Pi in the extracellular. MAR04136 (EC 3.6.5.1, 3.6.5.2, 3.6.5.3, 3.6.5.4, 3.6.5.5, 3.6.5.6), encoded by ENTPD2 or DNM2 or DNM1L or EEF1A2 or DNM1 or ENTPD1 or EFL1 or EEF1A1 or GFM2 or EEF2 or ENTPD3 or GFM1 or CANT1 or TUFM or ENTPD5 or ENTPD8 or ENTPD4 or ENTPD6 or DNM3. PMID 15652174, 16752921, 17095758. Rhea 19670, 19669; KEGG R00335; MetaNetX MNXR102043.
- ATP + cytidine => ADP + CMP + H+ in the cytosol. MAR04180 (EC 2.7.1.48), encoded by UCK1 or UCK2 or UCKL1. PMID 132087, 64250. Rhea 24675, 24674; KEGG R00513; MetaNetX MNXR97041.
- ATP + H+ + sulfate => adenylyl sulfate + PPi in the cytosol. MAR04185 (EC 2.7.7.4), encoded by PAPSS1 or PAPSS2. PMID 10679223. KEGG R00529; MetaNetX MNXR104240. Closed in the default model.
- adenylyl sulfate + ATP => ADP + H+ + PAPS in the cytosol. MAR04186 (EC 2.7.1.25), encoded by PAPSS1 or PAPSS2. PMID 10679223, 11931637. KEGG R00509; MetaNetX MNXR95159. Closed in the default model.
- H2O + IDP => H+ + IMP + Pi in the extracellular. MAR04342 (EC 3.6.1.5, 3.6.1.6), encoded by ENTPD2 or ENTPD1 or ENTPD3 or CANT1 or ENTPD5 or ENTPD8 or ENTPD4 or ENTPD6. PMID 15652174, 16752921, 17095758. Rhea 35208, 35207; KEGG R00961; MetaNetX MNXR100807. Closed in the default model.
- 5,6-Dihydrouracil + NAD+ <=> H+ + NADH + uracil in the cytosol. MAR04344 (EC 1.3.1.1), no gene assigned. PMID 1260500. Rhea 20192, 20189; KEGG R00977; MetaNetX MNXR97816.
- 2-deoxy-D-ribose-1-phosphate + uracil <=> deoxyuridine + Pi in the cytosol. MAR04680 (EC 2.4.2.3), encoded by UPP2 or UPP1. PMID 14038100, 14156740, 6198074, 7838140. KEGG R02484; MetaNetX MNXR97818.
- ATP + deoxyuridine => ADP + dUMP + H+ in the cytosol. MAR04641 (EC 2.7.1.21), encoded by TK1. PMID 1063125, 16630572, 3457791. KEGG R02099; MetaNetX MNXR97817.
- ATP + thymidine => ADP + dTMP + H+ in the mitochondria. MAR04483 (EC 2.7.1.21), encoded by TK2. PMID 1063125, 14519855, 3457791. Rhea 19130, 19129; KEGG R01567; MetaNetX MNXR104885.
- dCDP + H2O => dCMP + H+ + Pi in the cytosol. MAR04516 (EC 3.6.1.12), encoded by DCTPP1. PMID 6121703. Rhea 64953, 64952; KEGG R01667; MetaNetX MNXR101930.
- dCMP + H2O => dUMP + NH3 in the cytosol. MAR04507 (EC 3.5.4.12), encoded by DCTD. PMID 8448179. Rhea 22925, 22924; KEGG R01663; MetaNetX MNXR97185. Closed in the default model.
- dCDP + dGDP <=> dCMP + dGTP in the cytosol. MAR08450 (EC 2.7.4.14), encoded by CMPK1. MetaNetX MNXR97049.
- 2 dCDP <=> dCMP + dCTP in the cytosol. MAR08452 (EC 2.7.4.14), encoded by CMPK1. MetaNetX MNXR97050.
- dADP + dCDP <=> dATP + dCMP in the cytosol. MAR08454 (EC 2.7.4.14), encoded by CMPK1. MetaNetX MNXR97051.
- 0.3 dATP + 0.2 dCTP + 0.2 dGTP + 0.3 dTTP => DNA + PPi in the cytosol. MAR07160 (EC 2.7.7.7), encoded by (POLE4 and POLE3) or (POLD1 and POLD3 and POLD2 and POLD4) or (POLA2 and POLA1) or (POLA2 and POLD1 and POLD3 and POLE2 and POLA1 and POLD2 and POLE4 and POLE3 and POLD4 and POLE) or REV3L or POLQ or POLB or POLI or RFC5 or TENT4A or POLK or POLM or POLN or MYBBP1A or POLG or POLL or POLH or POLG2. KEGG R00379.
- DNA + H2O => 0.3 dAMP + 0.2 dCMP + 0.2 dGMP + 0.3 dTMP + H+ in the cytosol. MAR07163 (EC 3.1.11.2), encoded by (RAD1 and RAD9A) or ATRIP or TREX2 or TREX1.
- dCDP + UDP <=> dCMP + UTP in the cytosol. MAR08456 (EC 2.7.4.14), encoded by CMPK1. MetaNetX MNXR97052.
- CDP + dCDP <=> CTP + dCMP in the cytosol. MAR08463 (EC 2.7.4.14), encoded by CMPK1. MetaNetX MNXR97056.
- 0.18 ATP + 0.3 CTP + 0.34 GTP + 0.18 UTP => PPi + RNA in the cytosol. MAR07161 (EC 2.7.7.6, 2.7.7.19, 2.7.7.52), encoded by (POLR3G or POLR3GL) and (PAPOLA or PAPOLG or TENT2 or PAPOLB) and (TUT7 or TUT4 or TUT1) and POLR2J and POLR3B and POLR2B and POLR3E and POLR1H and POLR1A and POLR2E and POLRMT and POLR2F and POLR3H and POLR2C and POLR2I and MTPAP and POLR1B and POLR3F and POLR1E and POLR2D and POLR2K and POLR3A and POLR3K and POLR2H and POLR2G and POLR3D and POLR1C and POLR2L and POLR2A and POLR3C and POLR1D. KEGG R00444. Closed in the default model.
- H2O + RNA => 0.18 AMP + 0.3 CMP + 0.34 GMP + H+ + 0.18 UMP in the cytosol. MAR07164 (EC 3.1.11.2), encoded by (RAD1 and RAD9A) or ATRIP or TREX2 or TREX1.
- CDP + UDP <=> CTP + UMP in the cytosol. MAR07863 (EC 2.7.4.14), encoded by CMPK1. MetaNetX MNXR105119.
- 2 CDP <=> CMP + CTP in the cytosol. MAR08465 (EC 2.7.4.14), encoded by CMPK1. MetaNetX MNXR96876.
- 2 UDP <=> UMP + UTP in the cytosol. MAR07865 (EC 2.7.4.14), encoded by CMPK1. MetaNetX MNXR105120.
- GDP + UDP <=> GTP + UMP in the cytosol. MAR07867 (EC 2.7.4.14), encoded by CMPK1. MetaNetX MNXR105121.
- dADP + UDP <=> dATP + UMP in the cytosol. MAR07869 (EC 2.7.4.14), encoded by CMPK1. MetaNetX MNXR105122.
- CDP + dADP <=> CMP + dATP in the cytosol. MAR08469 (EC 2.7.4.14), encoded by CMPK1. MetaNetX MNXR97059.
- dCDP + UDP <=> dCTP + UMP in the cytosol. MAR07871 (EC 2.7.4.14), encoded by CMPK1. MetaNetX MNXR105123.
- CDP + dCDP <=> CMP + dCTP in the cytosol. MAR08471 (EC 2.7.4.14), encoded by CMPK1. MetaNetX MNXR97060.
- dGDP + UDP <=> dGTP + UMP in the cytosol. MAR07873 (EC 2.7.4.14), encoded by CMPK1. MetaNetX MNXR105124.
- CDP + dGDP <=> CMP + dGTP in the cytosol. MAR08448 (EC 2.7.4.14), encoded by CMPK1. MetaNetX MNXR97048.
- CDP + UDP <=> CMP + UTP in the cytosol. MAR08467 (EC 2.7.4.14), encoded by CMPK1. MetaNetX MNXR97058.
- ATP + deoxyguanosine => ADP + dGMP + H+ in the mitochondria. MAR04601 (EC 2.7.1.113), encoded by DGUOK. PMID 15748706. KEGG R01967; MetaNetX MNXR97323.
- dADP + dGDP <=> dATP + dGMP in the mitochondria. MAR08481, no gene assigned. MetaNetX MNXR97324.
- ATP + deoxyadenosine => ADP + dAMP + H+ in the cytosol. MAR04633 (EC 2.7.1.76), encoded by ADA. PMID 11812127, 202960. KEGG R02089; MetaNetX MNXR97079.
- 10-formyl-THF + GAR => H+ + N-formyl-GAR + THF in the cytosol. MAR04806 (EC 2.1.2.2), encoded by GART. PMID 11381136, 4084560, 9265631. KEGG R04325; MetaNetX MNXR99623.
- guanosine + H2O => NH3 + xanthosine in the cytosol. MAR05394 (EC 3.5.4.15), no gene assigned. PMID 10348987, 14725335. KEGG R02145; MetaNetX MNXR105466. Closed in the default model.
- 0.18 ADP + 0.3 CDP + 0.34 GDP + 0.18 UDP => Pi + RNA in the cytosol. MAR07162 (EC 2.7.7.8), encoded by (POLR3G or POLR3GL) and (PAPOLA or PAPOLG or TENT2 or PAPOLB) and (TUT7 or TUT4 or TUT1) and POLR2J and POLR3B and POLR2B and POLR3E and POLR1H and POLR1A and POLR2E and POLRMT and POLR2F and POLR3H and POLR2C and POLR2I and MTPAP and POLR1B and POLR3F and POLR1E and POLR2D and POLR2K and POLR3A and POLR3K and POLR2H and POLR2G and POLR3D and POLR1C and POLR2L and POLR2A and POLR3C and POLR1D.
- AMP + H2O => adenosine + Pi in the lysosome. MAR07713 (EC 3.1.3.5), encoded by NT5C2 or NT5C1A or NT5C3A or NT5C or NT5E or NT5C3B or NT5C1B or NT5M or NT5C1B-RDH14. Rhea 29376, 29375; KEGG R00183; MetaNetX MNXR102037.
- H2O + UMP => Pi + uridine in the lysosome. MAR07716 (EC 3.1.3.5), encoded by NT5C2 or NT5C1A or NT5C3A or NT5C or NT5E or NT5C3B or NT5C1B or NT5M or NT5C1B-RDH14. Rhea 29360, 29359; KEGG R00963; MetaNetX MNXR102032.
- CMP + H2O => cytidine + Pi in the lysosome. MAR07721 (EC 3.1.3.5), encoded by NT5C2 or NT5C1A or NT5C3A or NT5C or NT5E or NT5C3B or NT5C1B or NT5M or NT5C1B-RDH14. Rhea 29368, 29367; KEGG R00511; MetaNetX MNXR102034.
- dTMP + H2O => Pi + thymidine in the lysosome. MAR07725 (EC 3.1.3.-), encoded by NT5C2 or NT5C1A or NT5C3A or NT5C or NT5E or NT5C3B or NT5C1B or NT5M or NT5C1B-RDH14. Rhea 11081, 11080; KEGG R01569; MetaNetX MNXR102035.
- GMP + H2O => guanosine + Pi in the lysosome. MAR07728 (EC 3.1.3.5), encoded by NT5C2 or NT5C1A or NT5C3A or NT5C or NT5E or NT5C3B or NT5C1B or NT5M or NT5C1B-RDH14. Rhea 27715, 27714; KEGG R01227; MetaNetX MNXR100381.
- ADP + GDP <=> AMP + GTP in the cytosol. MAR07800 (EC 2.7.4.3), encoded by AK5. Rhea 29866, 29863; MetaNetX MNXR95452.
- ADP + GDP => AMP + GTP in the mitochondria. MAR07801 (EC 2.7.4.10), encoded by AK3. Rhea 29866, 29863; MetaNetX MNXR95452. Closed in the default model.
- 2 dADP => dAMP + dATP in the cytosol. MAR07802 (EC 2.7.4.3), encoded by AK5. MetaNetX MNXR95454. Closed in the default model.
- 2 UDP <=> UMP + UTP in the nucleus. MAR07866 (EC 2.7.4.14), encoded by CMPK1. MetaNetX MNXR105120.
- CDP + UDP <=> CTP + UMP in the nucleus. MAR07864 (EC 2.7.4.14), encoded by CMPK1. MetaNetX MNXR105119.
- ADP + CTP => ATP + CDP in the nucleus. MAR07885 (EC 2.7.4.6), encoded by NME1-NME2 or NME1 or NME2. Rhea 25240, 25237; KEGG R00570; MetaNetX MNXR101936. Closed in the default model.
- CDP + dGDP <=> CMP + dGTP in the nucleus. MAR08449 (EC 2.7.4.14), encoded by CMPK1. MetaNetX MNXR97049.
- dGDP + UDP <=> dGTP + UMP in the nucleus. MAR07874 (EC 2.7.4.14), encoded by CMPK1. MetaNetX MNXR105124.
- ADP + dGTP => ATP + dGDP in the nucleus. MAR07888 (EC 2.7.4.6), encoded by NME1-NME2 or NME1 or NME2. Rhea 27693, 27690; KEGG R01857; MetaNetX MNXR96118. Closed in the default model.
- dCDP + dGDP <=> dCMP + dGTP in the nucleus. MAR08451 (EC 2.7.4.14), encoded by CMPK1. MetaNetX MNXR97050.
- 2 dCDP <=> dCMP + dCTP in the nucleus. MAR08453 (EC 2.7.4.14), encoded by CMPK1. MetaNetX MNXR97051.
- dADP + dCDP <=> dATP + dCMP in the nucleus. MAR08455 (EC 2.7.4.14), encoded by CMPK1. MetaNetX MNXR97052.
- dADP + UDP <=> dATP + UMP in the nucleus. MAR07870 (EC 2.7.4.14), encoded by CMPK1. MetaNetX MNXR105122.
- ADP + dATP <=> ATP + dADP in the nucleus. MAR07892 (EC 2.7.4.6), encoded by NME1-NME2 or NME1 or NME2. Rhea 27677, 27674; KEGG R01137; MetaNetX MNXR101940.
- CDP + dADP <=> CMP + dATP in the nucleus. MAR08470 (EC 2.7.4.14), encoded by CMPK1. MetaNetX MNXR97060.
- GDP + UDP <=> GTP + UMP in the nucleus. MAR07868 (EC 2.7.4.14), encoded by CMPK1. MetaNetX MNXR105121.
- dCDP + UDP <=> dCTP + UMP in the nucleus. MAR07872 (EC 2.7.4.14), encoded by CMPK1. MetaNetX MNXR105123.
- ADP + dCTP => ATP + dCDP in the nucleus. MAR07891 (EC 2.7.4.6), encoded by NME1-NME2 or NME1 or NME2. Rhea 27681, 27678; KEGG R02326; MetaNetX MNXR101939. Closed in the default model.
- dCDP + UDP <=> dCMP + UTP in the nucleus. MAR08457 (EC 2.7.4.14), encoded by CMPK1. MetaNetX MNXR97047.
- ADP + dCDP <=> ATP + dCMP in the nucleus. MAR08459 (EC 2.7.4.14), encoded by CMPK1. Rhea 25097, 25094; KEGG R01665; MetaNetX MNXR97056.
- CDP + dCDP <=> CTP + dCMP in the nucleus. MAR08460 (EC 2.7.4.14), encoded by CMPK1. MetaNetX MNXR97057.
- 2 CDP <=> CMP + CTP in the nucleus. MAR08466 (EC 2.7.4.14), encoded by CMPK1. MetaNetX MNXR97058.
- dCDP + GDP <=> dCMP + GTP in the nucleus. MAR08462 (EC 2.7.4.14), encoded by CMPK1. MetaNetX MNXR97054.
- ADP + dCMP + H+ <=> ATP + deoxycytidine in the nucleus. MAR08478 (EC 2.7.1.74), encoded by DCK. KEGG R01666; MetaNetX MNXR97184.
- dCMP + H+ + UDP <=> deoxycytidine + UTP in the nucleus. MAR08479 (EC 2.7.1.74), encoded by DCK. MetaNetX MNXR97185.
- deoxycytidine + H2O => deoxyuridine + NH3 in the nucleus. MAR08480 (EC 3.5.4.5), encoded by AICDA. KEGG R02485; MetaNetX MNXR97208. Closed in the default model.
- ADP + UTP => ATP + UDP in the nucleus. MAR07884 (EC 2.7.4.6), encoded by NME1-NME2 or NME1 or NME2. Rhea 25101, 25098; KEGG R00156; MetaNetX MNXR101935. Closed in the default model.
- CDP + UDP <=> CMP + UTP in the nucleus. MAR08468 (EC 2.7.4.14), encoded by CMPK1. MetaNetX MNXR97059.
- CDP + dCDP <=> CMP + dCTP in the nucleus. MAR08472 (EC 2.7.4.14), encoded by CMPK1.
- ADP + UDP <=> ATP + UMP in the nucleus. MAR07876 (EC 2.7.4.14), encoded by CMPK1. Rhea 24403, 24400; KEGG R00158; MetaNetX MNXR105118.
- ADP + CDP <=> ATP + CMP in the nucleus. MAR08458 (EC 2.7.4.14), encoded by CMPK1. Rhea 11603, 11600; KEGG R00512; MetaNetX MNXR97053.
- CDP + GDP <=> CMP + GTP in the nucleus. MAR08464 (EC 2.7.4.14), encoded by CMPK1. MetaNetX MNXR96876.
- ADP + UDP <=> ATP + UMP in the mitochondria. MAR07875 (EC 2.7.4.14), encoded by CMPK2. Rhea 24403, 24400; KEGG R00158; MetaNetX MNXR105118.
- H2O + UMP => Pi + uridine in the mitochondria. MAR07717, encoded by NT5C2 or NT5C1A or NT5C3A or NT5C or NT5E or NT5C3B or NT5C1B or NT5M or NT5C1B-RDH14. Rhea 29360, 29359; KEGG R00963; MetaNetX MNXR102032.
- ADP + dITP => ATP + dIDP in the cytosol. MAR07878 (EC 2.7.4.6), encoded by NME1-NME2 or NME3 or NME4 or NME5 or NME7 or NME6 or NME1 or NME2. Rhea 30942, 30939; KEGG R03530; MetaNetX MNXR101934. Closed in the default model.
- dITP + H2O => dIMP + H+ + PPi in the cytosol. MAR07879 (EC 3.6.1.19), encoded by ITPA. Rhea 28343, 28342; MetaNetX MNXR102050.
- dIMP + H2O => deoxyinosine + Pi in the cytosol. MAR07880 (EC 3.1.3.-), encoded by NT5C. MetaNetX MNXR102031.
- ADP + dITP => ATP + dIDP in the nucleus. MAR07881 (EC 2.7.4.6), encoded by NME1-NME2 or NME1 or NME2. Rhea 30942, 30939; KEGG R03530; MetaNetX MNXR101934. Closed in the default model.
- ADP + GTP => ATP + GDP in the nucleus. MAR07882 (EC 2.7.4.6), encoded by NME1-NME2 or NME1 or NME2. Rhea 27689, 27686; KEGG R00330; MetaNetX MNXR96119. Closed in the default model.
- ADP + UTP <=> ATP + UDP in the mitochondria. MAR07883 (EC 2.7.4.6), encoded by NME1-NME2 or NME3 or NME4 or NME5 or NME7 or AK9 or NME6 or NME1 or NME2. Rhea 25101, 25098; KEGG R00156; MetaNetX MNXR101935.
- ADP + dTTP => ATP + dTDP in the mitochondria. MAR07886 (EC 2.7.4.6), encoded by NME1-NME2 or NME3 or NME4 or NME5 or NME7 or AK9 or NME6 or NME1 or NME2. Rhea 27685, 27682; KEGG R02093; MetaNetX MNXR101937. Closed in the default model.
- ADP + dTTP => ATP + dTDP in the nucleus. MAR07887 (EC 2.7.4.6), encoded by NME1-NME2 or NME1 or NME2. Rhea 27685, 27682; KEGG R02093; MetaNetX MNXR101937. Closed in the default model.
- ADP + dUTP => ATP + dUDP in the nucleus. MAR07889 (EC 2.7.4.6), encoded by NME1-NME2 or NME1 or NME2. Rhea 28585, 28582; KEGG R02331; MetaNetX MNXR101938. Closed in the default model.
- ADP + dCTP => ATP + dCDP in the mitochondria. MAR07890 (EC 2.7.4.6), encoded by NME1-NME2 or NME3 or NME4 or NME5 or NME7 or AK9 or NME6 or NME1 or NME2. Rhea 27681, 27678; KEGG R02326; MetaNetX MNXR101939. Closed in the default model.
- ADP + ITP => ATP + IDP in the nucleus. MAR07893 (EC 2.7.4.6), encoded by NME1-NME2 or NME1 or NME2. Rhea 30350, 30347; KEGG R00722; MetaNetX MNXR101941. Closed in the default model.
- cGMP + H2O => GMP + H+ in the nucleus. MAR08083 (EC 3.1.4.35), encoded by PDE4A or PDE8A or PDE6C or PDE4C or PDE10A or PDE8B or PDE4D or PDE1A or PDE1B or PDE11A or PDE6A or PDE6B or IL18BP or PDE5A or PDE6H or PDE3B or PDE1C or PDE6D or PDE9A or PDE7B or PDE3A or PDE4B or PDE6G or PDE2A or PDE7A. KEGG R01234; MetaNetX MNXR100078. Closed in the default model.
- cGMP + H2O => GMP + H+ in the Golgi apparatus. MAR08085 (EC 3.1.4.17), encoded by PDE4A or PDE8A or PDE6C or PDE4C or PDE10A or PDE8B or PDE4D or PDE1A or PDE1B or PDE11A or PDE6A or PDE6B or IL18BP or PDE5A or PDE6H or PDE3B or PDE1C or PDE6D or PDE9A or PDE7B or PDE3A or PDE4B or PDE6G or PDE2A or PDE7A. KEGG R01234; MetaNetX MNXR100078. Closed in the default model.
- cAMP + H2O => AMP + H+ in the Golgi apparatus. MAR08087 (EC 3.1.4.17), encoded by PDE4A or PDE8A or PDE6C or PDE4C or PDE10A or PDE8B or PDE4D or PDE1A or PDE1B or PDE11A or PDE6A or PDE6B or IL18BP or PDE5A or PDE6H or PDE3B or PDE1C or PDE6D or PDE9A or PDE7B or PDE3A or PDE4B or PDE6G or PDE2A or PDE7A. KEGG R00191; MetaNetX MNXR95886. Closed in the default model.
- ADP-glucose + H2O => AMP + glucose-1-phosphate + 2 H+ in the cytosol. MAR08443 (EC 3.6.1.13), encoded by NUDT5 or ADPRM or NUDT9. KEGG R00951; MetaNetX MNXR95478.
- ADP-mannose + H2O => AMP + 2 H+ + mannose-1-phosphate in the cytosol. MAR08444 (EC 3.6.1.13), encoded by NUDT5 or ADPRM or NUDT9. KEGG R02677; MetaNetX MNXR95479.
- ATP + cytidine => ADP + CMP + H+ in the mitochondria. MAR08445, encoded by UCK1 or UCK2 or UCKL1. Rhea 24675, 24674; KEGG R00513; MetaNetX MNXR97039. Closed in the default model.
- cytidine + H2O => NH3 + uridine in the nucleus. MAR08446 (EC 3.5.4.5), encoded by AICDA. KEGG R01878; MetaNetX MNXR97043. Closed in the default model.
- dCDP + GDP => dCMP + GTP in the cytosol. MAR08461 (EC 2.7.4.3), encoded by AK5. MetaNetX MNXR97057. Closed in the default model.
- deoxyadenosine + H2O => deoxyinosine + NH3 in the extracellular. MAR08473 (EC 3.5.4.4), encoded by ADA. KEGG R02556; MetaNetX MNXR97079.
- ATP + 2 H2O => AMP + 2 H+ + 2 Pi in the extracellular. MAR08474 (EC 3.6.1.5, 3.6.1.6, 3.6.1.42), encoded by ENTPD2 or ENTPD1 or ENTPD3 or CANT1 or ENTPD5 or ENTPD8 or ENTPD4 or ENTPD6. Rhea 20989, 20988; KEGG R00085; MetaNetX MNXR96128. Closed in the default model.
- ADP + dCMP + H+ <=> ATP + deoxycytidine in the mitochondria. MAR08477, encoded by DCK. KEGG R01666; MetaNetX MNXR95433.
- H+ + NADPH + oxidized thioredoxin => NADP+ + thioredoxin in the mitochondria. MAR08482 (EC 1.8.1.9), encoded by TXNRD2 or TXNRD3 or TXNRD1. KEGG R02016; MetaNetX MNXR104766. Closed in the default model.
- dUTP + H2O => dUMP + H+ + PPi in the nucleus. MAR08483 (EC 3.6.1.23), encoded by DUT. Rhea 10249, 10248; KEGG R02100; MetaNetX MNXR97869.
- H2O + UDP => H+ + Pi + UMP in the Golgi apparatus. MAR08485 (EC 3.6.1.6), encoded by CANT1 or ENTPD4 or ENTPD6. Rhea 64877, 64876; KEGG R00155; MetaNetX MNXR101931.
- adenosine + Pi <=> adenine + ribose-1-phosphate in the cytosol. MAR08486 (EC 2.4.2.1), encoded by PNP. KEGG R01561; MetaNetX MNXR103343.
- H2O + UMP => Pi + uridine in the extracellular. MAR08487 (EC 3.1.3.5), encoded by NT5C3A or NT5E. Rhea 29360, 29359; KEGG R00963; MetaNetX MNXR102032.
- H2O + XTP => H+ + PPi + xanthosine-5-phosphate in the cytosol. MAR08488 (EC 3.6.1.19), encoded by ITPA. KEGG R02720; MetaNetX MNXR102051.
- H2O + ITP => H+ + IMP + PPi in the cytosol. MAR08489 (EC 3.6.1.19), encoded by ITPA. Rhea 29400, 29399; KEGG R00720; MetaNetX MNXR102056.
- ATP + dUMP => ADP + dUDP in the mitochondria. MAR04640 (EC 2.7.4.4, 2.7.4.9), encoded by DTYMK. PMID 13363863, 13363863. Rhea 30656, 30655; KEGG R02098; MetaNetX MNXR105160.
- ATP + deoxyuridine => ADP + dUMP + H+ in the mitochondria. MAR06625 (EC 2.7.1.21), encoded by TK2. KEGG R02099; MetaNetX MNXR97817.
- dUMP + H2O => deoxyuridine + Pi in the mitochondria. MAR06626 (EC 3.1.3.-), encoded by NT5C or NT5M. KEGG R02102; MetaNetX MNXR102028.

Genes: DUT, ITPA, CMPK1, DTYMK, ENTPD1, ENTPD3, ENTPD8, CMPK2, TK1, ADK, DCK, ENTPD2, DNM2, DNM1L, EEF1A2, DNM1, EFL1, EEF1A1, GFM2, EEF2, GFM1, CANT1, TUFM, ENTPD5, ENTPD4, ENTPD6, DNM3, UCK1, UCK2, UCKL1, PAPSS1, PAPSS2, TK2, DCTD, DCTPP1, DGUOK, ADA, UPP2, UPP1, GART, NT5C, NT5M, POLE4, POLE3, POLD1, POLD3, POLD2, POLD4, POLA2, POLA1, POLE2, POLE, REV3L, POLQ, POLB, POLI, RFC5, TENT4A, POLK, POLM, POLN, MYBBP1A, POLG, POLL, POLH, POLG2, POLR3G, POLR3GL, PAPOLA, PAPOLG, TENT2, PAPOLB, TUT7, TUT4, TUT1, POLR2J, POLR3B, POLR2B, POLR3E, POLR1H, POLR1A, POLR2E, POLRMT, POLR2F, POLR3H, POLR2C, POLR2I, MTPAP, POLR1B, POLR3F, POLR1E, POLR2D, POLR2K, POLR3A, POLR3K, POLR2H, POLR2G, POLR3D, POLR1C, POLR2L, POLR2A, POLR3C, POLR1D, RAD1, RAD9A, ATRIP, TREX2, TREX1, NT5C2, NT5C1A, NT5C3A, NT5E, NT5C3B, NT5C1B, NT5C1B-RDH14, AK5, AK3, NME1-NME2, NME3, NME4, NME5, NME7, NME6, NME1, NME2, AK9, PDE4A, PDE8A, PDE6C, PDE4C, PDE10A, PDE8B, PDE4D, PDE1A, PDE1B, PDE11A, PDE6A, PDE6B, IL18BP, PDE5A, PDE6H, PDE3B, PDE1C, PDE6D, PDE9A, PDE7B, PDE3A, PDE4B, PDE6G, PDE2A, PDE7A, NUDT5, ADPRM, NUDT9, AICDA, TXNRD2, TXNRD3, TXNRD1, PNP